One subsystem of GCF_000154205.1_ASM15420v1_genomic (zimmmermann-kogadeeva-group/GEMsembler), a genome-scale metabolic model of an organism or community that the file does not name: 7 reactions and 6 genes.

reaction | equation | compartment | EC | gene rule | PMID
Acetate:CoA ligase (AMP-forming) | ATP + CoA + Acetate -> H+ + AMP + PPi + Acetyl-CoA | cytosol | 6.2.1.1 | NZ_DS362234.1_80898_82526 | -
ATP:acetate adenylyltransferase | ATP + Acetate -> PPi + Acetyl adenylate | cytosol | 6.2.1.1 | NZ_DS362234.1_80898_82526 | -
acetyl adenylate:CoA acetyltransferase | CoA + Acetyl adenylate -> H+ + AMP + Acetyl-CoA | cytosol | 6.2.1.1 | NZ_DS362234.1_80898_82526 | -
L-Leucine:2-oxoglutarate aminotransferase | 2-Oxoglutarate + L-Leucine <-> L-Glutamate + 4MOP | cytosol | 2.6.1.6, 2.6.1.42 | NZ_DS362247.1_129884_130891 | -
L-Valine:2-oxoglutarate aminotransferase | 2-Oxoglutarate + L-Valine <-> L-Glutamate + 3-Methyl-2-oxobutanoate | cytosol | 2.6.1.6, 2.6.1.42 | NZ_DS362247.1_129884_130891 | -
L-Isoleucine:2-oxoglutarate aminotransferase | 2-Oxoglutarate + L-Isoleucine <-> L-Glutamate + 3MOP | cytosol | 2.6.1.6, 2.6.1.42 | NZ_DS362247.1_129884_130891 | -
2-oxobutanoate:ferredoxin 2-oxidoreductase (CoA-propionylating) | CoA + 2-Oxobutyrate + 2 Oxidizedferredoxin -> CO2 + H+ + Propionyl-CoA + 2 Reducedferredoxin | cytosol | 1.2.7.7 | NZ_DS362240.1_66909_63391 and NZ_DS362241.1_29349_30404 and NZ_DS362241.1_30616_31374 and NZ_DS362241.1_31400_31939 | -

Genes: NZ_DS362234.1_80898_82526, NZ_DS362247.1_129884_130891, NZ_DS362240.1_66909_63391, NZ_DS362241.1_29349_30404, NZ_DS362241.1_30616_31374, NZ_DS362241.1_31400_31939

Subsystem: L-isoleucine biosynthesis V